Urea cycle in Enterococcus faecalis A 3 1
Subsystem of AGORA2 Enterococcus faecalis A 3 1, a genome-scale metabolic model of Enterococcus faecalis A 3 1, version 2.01. It holds 4 reactions and 2 genes.

- L-Glutamate 5-semialdehyde -> 1-Pyrroline-5-carboxylate + H2O + H+ in the cytosol. L-Glutamate 5-Semialdehyde Dehydratase (Spontaneous), no gene assigned. Rhea 28237; KEGG R03314; MetaNetX MNXR99897.
- Carbamoyl phosphate + Ornithine <-> L-citrulline + H+ + phosphate in the cytosol. ornithine carbamoyltransferase (EC 2.1.3.3), encoded by 1169246.3.118_21.peg or 1169246.3.2195_21.peg. MetaNetX MNXR51003.
- H+ + Ornithine -> CO2 + Putrescine in the cytosol. Ornithine Decarboxylase (EC 4.1.1.17), no gene assigned. Rhea 22967; KEGG R00670; MetaNetX MNXR102209.
- S-Adenosylmethioninamine + Putrescine -> 5-Methylthioadenosine + H+ + Spermidine in the cytosol. Spermidine Synthase (EC 2.5.1.16), no gene assigned. KEGG R01920; MetaNetX MNXR95860.